cardiolipin synthase (part 1 of 4)

Organism: Pseudomonas aeruginosa LESB58

Reactions catalysed
an L-1-phosphatidyl-glycerol  => a Cardiolipin + Glycerol
2 PG(18:2(9Z,12Z)/18:2(9Z,12Z)) => Glycerol + CL(18:2(9Z,12Z)/18:2(9Z,12Z)/18:2(9Z,12Z)/18:2(9Z,12Z))
PG(18:1(9Z)/19:0cycw7) + PG(18:1(9Z)/18:1(9Z)) => Glycerol + CL(18:1(9Z)/18:1(9Z)/18:1(9Z)/19:0cycw7)
2 PG(18:1(9Z)/18:1(9Z)) => Glycerol + CL(18:1(9Z)/18:1(9Z)/18:1(9Z)/18:1(9Z))
PG(14:0/17:0cycw7) + PG(14:0/15:0cycw5) => Glycerol + CL(14:0/15:0cycw5/14:0/17:0cycw7)
PG(17:0cycw7/14:0) + PG(14:0/15:0cycw5) => Glycerol + CL(14:0/15:0cycw5/17:0cycw7/14:0)
PG(14:0/14:0) + PG(14:0/16:0) => Glycerol + CL(14:0/16:0/14:0/14:0)
2 PG(14:0/16:0) => Glycerol + CL(14:0/16:0/14:0/16:0)
PG(14:0/18:1(9Z)) + PG(14:0/16:0) => Glycerol + CL(14:0/16:0/14:0/18:1(9Z))
PG(14:0/19:0cycw7) + PG(14:0/16:0) => Glycerol + CL(14:0/16:0/14:0/19:0cycw7)
PG(16:1(9Z)/14:0) + PG(14:0/16:0) => Glycerol + CL(14:0/16:0/16:1(9Z)/14:0)
PG(18:1(9Z)/14:0) + PG(14:0/16:0) => Glycerol + CL(14:0/16:0/18:1(9Z)/14:0)
PG(19:0cycw7/14:0) + PG(14:0/16:0) => Glycerol + CL(14:0/16:0/19:0cycw7/14:0)
2 PG(14:0/16:1(9Z)) => Glycerol + CL(14:0/16:1(9Z)/14:0/16:1(9Z))
PG(14:0/18:1(9Z)) + PG(14:0/16:1(9Z)) => Glycerol + CL(14:0/16:1(9Z)/14:0/18:1(9Z))
PG(14:0/19:0cycw7) + PG(14:0/16:1(9Z)) => Glycerol + CL(14:0/16:1(9Z)/14:0/19:0cycw7)
PG(18:1(9Z)/14:0) + PG(14:0/16:1(9Z)) => Glycerol + CL(14:0/16:1(9Z)/18:1(9Z)/14:0)
PG(19:0cycw7/14:0) + PG(14:0/16:1(9Z)) => Glycerol + CL(14:0/16:1(9Z)/19:0cycw7/14:0)
PG(14:0/14:0) + PG(14:0/18:1(9Z)) => Glycerol + CL(14:0/18:1(9Z)/14:0/14:0)
PG(14:0/17:0cycw7) + PG(14:0/18:1(9Z)) => Glycerol + CL(14:0/18:1(9Z)/14:0/17:0cycw7)
2 PG(14:0/18:1(9Z)) => Glycerol + CL(14:0/18:1(9Z)/14:0/18:1(9Z))
PG(14:0/19:0cycw7) + PG(14:0/18:1(9Z)) => Glycerol + CL(14:0/18:1(9Z)/14:0/19:0cycw7)
PG(17:0cycw7/14:0) + PG(14:0/18:1(9Z)) => Glycerol + CL(14:0/18:1(9Z)/17:0cycw7/14:0)
PG(19:0cycw7/14:0) + PG(14:0/18:1(9Z)) => Glycerol + CL(14:0/18:1(9Z)/19:0cycw7/14:0)
PG(14:0/17:0cycw7) + PG(14:0/19:0cycw7) => Glycerol + CL(14:0/19:0cycw7/14:0/17:0cycw7)
2 PG(14:0/19:0cycw7) => Glycerol + CL(14:0/19:0cycw7/14:0/19:0cycw7)
PG(17:0cycw7/14:0) + PG(14:0/19:0cycw7) => Glycerol + CL(14:0/19:0cycw7/17:0cycw7/14:0)
PG(14:0/17:0cycw7) + PG(15:0cycw5/14:0) => Glycerol + CL(15:0cycw5/14:0/14:0/17:0cycw7)
PG(16:1(9Z)/16:1(9Z)) + PG(15:0cycw5/14:0) => Glycerol + CL(15:0cycw5/14:0/16:1(9Z)/16:1(9Z))
PG(17:0cycw7/14:0) + PG(15:0cycw5/14:0) => Glycerol + CL(15:0cycw5/14:0/17:0cycw7/14:0)
PG(17:0cycw7/17:0cycw7) + PG(15:0cycw5/14:0) => Glycerol + CL(15:0cycw5/14:0/17:0cycw7/17:0cycw7)
PG(18:1(9Z)/18:1(9Z)) + PG(15:0cycw5/14:0) => Glycerol + CL(15:0cycw5/14:0/18:1(9Z)/18:1(9Z))
PG(19:0cycw7/19:0cycw7) + PG(15:0cycw5/14:0) => Glycerol + CL(15:0cycw5/14:0/19:0cycw7/19:0cycw7)
PG(14:0/16:0) + PG(15:0cycw5/15:0cycw5) => Glycerol + CL(15:0cycw5/15:0cycw5/14:0/16:0)
PG(14:0/16:1(9Z)) + PG(15:0cycw5/15:0cycw5) => Glycerol + CL(15:0cycw5/15:0cycw5/14:0/16:1(9Z))
PG(14:0/18:1(9Z)) + PG(15:0cycw5/15:0cycw5) => Glycerol + CL(15:0cycw5/15:0cycw5/14:0/18:1(9Z))
PG(14:0/19:0cycw7) + PG(15:0cycw5/15:0cycw5) => Glycerol + CL(15:0cycw5/15:0cycw5/14:0/19:0cycw7)
PG(16:0/16:1(9Z)) + PG(15:0cycw5/15:0cycw5) => Glycerol + CL(15:0cycw5/15:0cycw5/16:0/16:1(9Z))
PG(15:0cycw5/18:1(9Z)) + PG(15:0cycw5/15:0cycw5) => Glycerol + CL(15:0cycw5/15:0cycw5/15:0cycw5/18:1(9Z))
PG(15:0cycw5/19:0cycw7) + PG(15:0cycw5/15:0cycw5) => Glycerol + CL(15:0cycw5/15:0cycw5/15:0cycw5/19:0cycw7)
PG(16:0/14:0) + PG(15:0cycw5/15:0cycw5) => Glycerol + CL(15:0cycw5/15:0cycw5/16:0/14:0)
PG(16:0/17:0cycw7) + PG(15:0cycw5/15:0cycw5) => Glycerol + CL(15:0cycw5/15:0cycw5/16:0/17:0cycw7)
PG(16:1(9Z)/16:1(9Z)) + PG(15:0cycw5/15:0cycw5) => Glycerol + CL(15:0cycw5/15:0cycw5/16:1(9Z)/16:1(9Z))
PG(16:0/18:1(9Z)) + PG(15:0cycw5/15:0cycw5) => Glycerol + CL(15:0cycw5/15:0cycw5/16:0/18:1(9Z))
PG(16:0/19:0cycw7) + PG(15:0cycw5/15:0cycw5) => Glycerol + CL(15:0cycw5/15:0cycw5/16:0/19:0cycw7)
PG(16:1(9Z)/14:0) + PG(15:0cycw5/15:0cycw5) => Glycerol + CL(15:0cycw5/15:0cycw5/16:1(9Z)/14:0)
PG(16:1(9Z)/16:0) + PG(15:0cycw5/15:0cycw5) => Glycerol + CL(15:0cycw5/15:0cycw5/16:1(9Z)/16:0)
PG(16:1(9Z)/17:0cycw7) + PG(15:0cycw5/15:0cycw5) => Glycerol + CL(15:0cycw5/15:0cycw5/16:1(9Z)/17:0cycw7)
PG(16:1(9Z)/18:1(9Z)) + PG(15:0cycw5/15:0cycw5) => Glycerol + CL(15:0cycw5/15:0cycw5/16:1(9Z)/18:1(9Z))
PG(16:1(9Z)/19:0cycw7) + PG(15:0cycw5/15:0cycw5) => Glycerol + CL(15:0cycw5/15:0cycw5/16:1(9Z)/19:0cycw7)
PG(17:0cycw7/16:0) + PG(15:0cycw5/15:0cycw5) => Glycerol + CL(15:0cycw5/15:0cycw5/17:0cycw7/16:0)
PG(17:0cycw7/16:1(9Z)) + PG(15:0cycw5/15:0cycw5) => Glycerol + CL(15:0cycw5/15:0cycw5/17:0cycw7/16:1(9Z))
PG(17:0cycw7/17:0cycw7) + PG(15:0cycw5/15:0cycw5) => Glycerol + CL(15:0cycw5/15:0cycw5/17:0cycw7/17:0cycw7)
PG(17:0cycw7/18:1(9Z)) + PG(15:0cycw5/15:0cycw5) => Glycerol + CL(15:0cycw5/15:0cycw5/17:0cycw7/18:1(9Z))
PG(17:0cycw7/19:0cycw7) + PG(15:0cycw5/15:0cycw5) => Glycerol + CL(15:0cycw5/15:0cycw5/17:0cycw7/19:0cycw7)
PG(18:1(9Z)/14:0) + PG(15:0cycw5/15:0cycw5) => Glycerol + CL(15:0cycw5/15:0cycw5/18:1(9Z)/14:0)
PG(18:1(9Z)/15:0cycw5) + PG(15:0cycw5/15:0cycw5) => Glycerol + CL(15:0cycw5/15:0cycw5/18:1(9Z)/15:0cycw5)
PG(18:1(9Z)/16:1(9Z)) + PG(15:0cycw5/15:0cycw5) => Glycerol + CL(15:0cycw5/15:0cycw5/18:1(9Z)/16:1(9Z))
PG(18:1(9Z)/17:0cycw7) + PG(15:0cycw5/15:0cycw5) => Glycerol + CL(15:0cycw5/15:0cycw5/18:1(9Z)/17:0cycw7)
PG(18:1(9Z)/18:1(9Z)) + PG(15:0cycw5/15:0cycw5) => Glycerol + CL(15:0cycw5/15:0cycw5/18:1(9Z)/18:1(9Z))
PG(18:1(9Z)/19:0cycw7) + PG(15:0cycw5/15:0cycw5) => Glycerol + CL(15:0cycw5/15:0cycw5/18:1(9Z)/19:0cycw7)
PG(19:0cycw7/14:0) + PG(15:0cycw5/15:0cycw5) => Glycerol + CL(15:0cycw5/15:0cycw5/19:0cycw7/14:0)
PG(19:0cycw7/15:0cycw5) + PG(15:0cycw5/15:0cycw5) => Glycerol + CL(15:0cycw5/15:0cycw5/19:0cycw7/15:0cycw5)
PG(19:0cycw7/16:0) + PG(15:0cycw5/15:0cycw5) => Glycerol + CL(15:0cycw5/15:0cycw5/19:0cycw7/16:0)
PG(19:0cycw7/16:1(9Z)) + PG(15:0cycw5/15:0cycw5) => Glycerol + CL(15:0cycw5/15:0cycw5/19:0cycw7/16:1(9Z))
PG(19:0cycw7/17:0cycw7) + PG(15:0cycw5/15:0cycw5) => Glycerol + CL(15:0cycw5/15:0cycw5/19:0cycw7/17:0cycw7)
PG(19:0cycw7/18:1(9Z)) + PG(15:0cycw5/15:0cycw5) => Glycerol + CL(15:0cycw5/15:0cycw5/19:0cycw7/18:1(9Z))
PG(19:0cycw7/19:0cycw7) + PG(15:0cycw5/15:0cycw5) => Glycerol + CL(15:0cycw5/15:0cycw5/19:0cycw7/19:0cycw7)
PG(14:0/15:0cycw5) + PG(15:0cycw5/16:0) => Glycerol + CL(15:0cycw5/16:0/14:0/15:0cycw5)
PG(15:0cycw5/14:0) + PG(15:0cycw5/16:0) => Glycerol + CL(15:0cycw5/16:0/15:0cycw5/14:0)
PG(15:0cycw5/16:1(9Z)) + PG(15:0cycw5/16:0) => Glycerol + CL(15:0cycw5/16:0/15:0cycw5/16:1(9Z))
PG(15:0cycw5/17:0cycw7) + PG(15:0cycw5/16:0) => Glycerol + CL(15:0cycw5/16:0/15:0cycw5/17:0cycw7)
PG(15:0cycw5/18:1(9Z)) + PG(15:0cycw5/16:0) => Glycerol + CL(15:0cycw5/16:0/15:0cycw5/18:1(9Z))
PG(15:0cycw5/19:0cycw7) + PG(15:0cycw5/16:0) => Glycerol + CL(15:0cycw5/16:0/15:0cycw5/19:0cycw7)
PG(16:0/16:0) + PG(15:0cycw5/16:0) => Glycerol + CL(15:0cycw5/16:0/16:0/16:0)
PG(17:0cycw7/15:0cycw5) + PG(15:0cycw5/16:0) => Glycerol + CL(15:0cycw5/16:0/17:0cycw7/15:0cycw5)
PG(16:0/16:1(9Z)) + PG(15:0cycw5/16:0) => Glycerol + CL(15:0cycw5/16:0/16:0/16:1(9Z))
PG(16:0/17:0cycw7) + PG(15:0cycw5/16:0) => Glycerol + CL(15:0cycw5/16:0/16:0/17:0cycw7)
PG(16:0/18:1(9Z)) + PG(15:0cycw5/16:0) => Glycerol + CL(15:0cycw5/16:0/16:0/18:1(9Z))
PG(16:0/19:0cycw7) + PG(15:0cycw5/16:0) => Glycerol + CL(15:0cycw5/16:0/16:0/19:0cycw7)
PG(16:1(9Z)/16:0) + PG(15:0cycw5/16:0) => Glycerol + CL(15:0cycw5/16:0/16:1(9Z)/16:0)
PG(16:1(9Z)/15:0cycw5) + PG(15:0cycw5/16:0) => Glycerol + CL(15:0cycw5/16:0/16:1(9Z)/15:0cycw5)
PG(16:1(9Z)/16:1(9Z)) + PG(15:0cycw5/16:0) => Glycerol + CL(15:0cycw5/16:0/16:1(9Z)/16:1(9Z))
PG(17:0cycw7/16:0) + PG(15:0cycw5/16:0) => Glycerol + CL(15:0cycw5/16:0/17:0cycw7/16:0)
PG(17:0cycw7/17:0cycw7) + PG(15:0cycw5/16:0) => Glycerol + CL(15:0cycw5/16:0/17:0cycw7/17:0cycw7)
PG(18:1(9Z)/15:0cycw5) + PG(15:0cycw5/16:0) => Glycerol + CL(15:0cycw5/16:0/18:1(9Z)/15:0cycw5)
PG(18:1(9Z)/16:0) + PG(15:0cycw5/16:0) => Glycerol + CL(15:0cycw5/16:0/18:1(9Z)/16:0)
PG(18:1(9Z)/18:1(9Z)) + PG(15:0cycw5/16:0) => Glycerol + CL(15:0cycw5/16:0/18:1(9Z)/18:1(9Z))
PG(19:0cycw7/15:0cycw5) + PG(15:0cycw5/16:0) => Glycerol + CL(15:0cycw5/16:0/19:0cycw7/15:0cycw5)
PG(19:0cycw7/16:0) + PG(15:0cycw5/16:0) => Glycerol + CL(15:0cycw5/16:0/19:0cycw7/16:0)
PG(19:0cycw7/19:0cycw7) + PG(15:0cycw5/16:0) => Glycerol + CL(15:0cycw5/16:0/19:0cycw7/19:0cycw7)
PG(14:0/15:0cycw5) + PG(15:0cycw5/16:1(9Z)) => Glycerol + CL(15:0cycw5/16:1(9Z)/14:0/15:0cycw5)
PG(14:0/16:1(9Z)) + PG(15:0cycw5/16:1(9Z)) => Glycerol + CL(15:0cycw5/16:1(9Z)/14:0/16:1(9Z))
PG(15:0cycw5/14:0) + PG(15:0cycw5/16:1(9Z)) => Glycerol + CL(15:0cycw5/16:1(9Z)/15:0cycw5/14:0)
2 PG(15:0cycw5/16:1(9Z)) => Glycerol + CL(15:0cycw5/16:1(9Z)/15:0cycw5/16:1(9Z))
PG(15:0cycw5/17:0cycw7) + PG(15:0cycw5/16:1(9Z)) => Glycerol + CL(15:0cycw5/16:1(9Z)/15:0cycw5/17:0cycw7)
PG(15:0cycw5/18:1(9Z)) + PG(15:0cycw5/16:1(9Z)) => Glycerol + CL(15:0cycw5/16:1(9Z)/15:0cycw5/18:1(9Z))
PG(15:0cycw5/19:0cycw7) + PG(15:0cycw5/16:1(9Z)) => Glycerol + CL(15:0cycw5/16:1(9Z)/15:0cycw5/19:0cycw7)
PG(16:0/16:0) + PG(15:0cycw5/16:1(9Z)) => Glycerol + CL(15:0cycw5/16:1(9Z)/16:0/16:0)
PG(16:0/16:1(9Z)) + PG(15:0cycw5/16:1(9Z)) => Glycerol + CL(15:0cycw5/16:1(9Z)/16:0/16:1(9Z))
PG(16:1(9Z)/14:0) + PG(15:0cycw5/16:1(9Z)) => Glycerol + CL(15:0cycw5/16:1(9Z)/16:1(9Z)/14:0)
PG(16:1(9Z)/15:0cycw5) + PG(15:0cycw5/16:1(9Z)) => Glycerol + CL(15:0cycw5/16:1(9Z)/16:1(9Z)/15:0cycw5)
PG(16:1(9Z)/16:0) + PG(15:0cycw5/16:1(9Z)) => Glycerol + CL(15:0cycw5/16:1(9Z)/16:1(9Z)/16:0)
PG(16:1(9Z)/16:1(9Z)) + PG(15:0cycw5/16:1(9Z)) => Glycerol + CL(15:0cycw5/16:1(9Z)/16:1(9Z)/16:1(9Z))
PG(16:1(9Z)/17:0cycw7) + PG(15:0cycw5/16:1(9Z)) => Glycerol + CL(15:0cycw5/16:1(9Z)/16:1(9Z)/17:0cycw7)
PG(16:1(9Z)/18:1(9Z)) + PG(15:0cycw5/16:1(9Z)) => Glycerol + CL(15:0cycw5/16:1(9Z)/16:1(9Z)/18:1(9Z))
PG(16:1(9Z)/19:0cycw7) + PG(15:0cycw5/16:1(9Z)) => Glycerol + CL(15:0cycw5/16:1(9Z)/16:1(9Z)/19:0cycw7)
PG(17:0cycw7/15:0cycw5) + PG(15:0cycw5/16:1(9Z)) => Glycerol + CL(15:0cycw5/16:1(9Z)/17:0cycw7/15:0cycw5)
PG(17:0cycw7/16:1(9Z)) + PG(15:0cycw5/16:1(9Z)) => Glycerol + CL(15:0cycw5/16:1(9Z)/17:0cycw7/16:1(9Z))
PG(17:0cycw7/17:0cycw7) + PG(15:0cycw5/16:1(9Z)) => Glycerol + CL(15:0cycw5/16:1(9Z)/17:0cycw7/17:0cycw7)
PG(18:1(9Z)/15:0cycw5) + PG(15:0cycw5/16:1(9Z)) => Glycerol + CL(15:0cycw5/16:1(9Z)/18:1(9Z)/15:0cycw5)
PG(18:1(9Z)/16:1(9Z)) + PG(15:0cycw5/16:1(9Z)) => Glycerol + CL(15:0cycw5/16:1(9Z)/18:1(9Z)/16:1(9Z))
PG(18:1(9Z)/18:1(9Z)) + PG(15:0cycw5/16:1(9Z)) => Glycerol + CL(15:0cycw5/16:1(9Z)/18:1(9Z)/18:1(9Z))
PG(19:0cycw7/15:0cycw5) + PG(15:0cycw5/16:1(9Z)) => Glycerol + CL(15:0cycw5/16:1(9Z)/19:0cycw7/15:0cycw5)
PG(19:0cycw7/16:1(9Z)) + PG(15:0cycw5/16:1(9Z)) => Glycerol + CL(15:0cycw5/16:1(9Z)/19:0cycw7/16:1(9Z))
PG(19:0cycw7/19:0cycw7) + PG(15:0cycw5/16:1(9Z)) => Glycerol + CL(15:0cycw5/16:1(9Z)/19:0cycw7/19:0cycw7)
PG(14:0/14:0) + PG(15:0cycw5/17:0cycw7) => Glycerol + CL(15:0cycw5/17:0cycw7/14:0/14:0)
PG(14:0/17:0cycw7) + PG(15:0cycw5/17:0cycw7) => Glycerol + CL(15:0cycw5/17:0cycw7/14:0/17:0cycw7)
2 PG(15:0cycw5/17:0cycw7) => Glycerol + CL(15:0cycw5/17:0cycw7/15:0cycw5/17:0cycw7)
PG(16:0/16:0) + PG(15:0cycw5/17:0cycw7) => Glycerol + CL(15:0cycw5/17:0cycw7/16:0/16:0)
PG(16:0/17:0cycw7) + PG(15:0cycw5/17:0cycw7) => Glycerol + CL(15:0cycw5/17:0cycw7/16:0/17:0cycw7)
PG(16:1(9Z)/16:1(9Z)) + PG(15:0cycw5/17:0cycw7) => Glycerol + CL(15:0cycw5/17:0cycw7/16:1(9Z)/16:1(9Z))
PG(16:1(9Z)/17:0cycw7) + PG(15:0cycw5/17:0cycw7) => Glycerol + CL(15:0cycw5/17:0cycw7/16:1(9Z)/17:0cycw7)
PG(17:0cycw7/14:0) + PG(15:0cycw5/17:0cycw7) => Glycerol + CL(15:0cycw5/17:0cycw7/17:0cycw7/14:0)
PG(17:0cycw7/15:0cycw5) + PG(15:0cycw5/17:0cycw7) => Glycerol + CL(15:0cycw5/17:0cycw7/17:0cycw7/15:0cycw5)
PG(17:0cycw7/16:0) + PG(15:0cycw5/17:0cycw7) => Glycerol + CL(15:0cycw5/17:0cycw7/17:0cycw7/16:0)
PG(17:0cycw7/16:1(9Z)) + PG(15:0cycw5/17:0cycw7) => Glycerol + CL(15:0cycw5/17:0cycw7/17:0cycw7/16:1(9Z))
PG(17:0cycw7/17:0cycw7) + PG(15:0cycw5/17:0cycw7) => Glycerol + CL(15:0cycw5/17:0cycw7/17:0cycw7/17:0cycw7)
PG(17:0cycw7/18:1(9Z)) + PG(15:0cycw5/17:0cycw7) => Glycerol + CL(15:0cycw5/17:0cycw7/17:0cycw7/18:1(9Z))
PG(17:0cycw7/19:0cycw7) + PG(15:0cycw5/17:0cycw7) => Glycerol + CL(15:0cycw5/17:0cycw7/17:0cycw7/19:0cycw7)
PG(18:1(9Z)/17:0cycw7) + PG(15:0cycw5/17:0cycw7) => Glycerol + CL(15:0cycw5/17:0cycw7/18:1(9Z)/17:0cycw7)
PG(18:1(9Z)/18:1(9Z)) + PG(15:0cycw5/17:0cycw7) => Glycerol + CL(15:0cycw5/17:0cycw7/18:1(9Z)/18:1(9Z))
PG(19:0cycw7/17:0cycw7) + PG(15:0cycw5/17:0cycw7) => Glycerol + CL(15:0cycw5/17:0cycw7/19:0cycw7/17:0cycw7)
PG(14:0/15:0cycw5) + PG(15:0cycw5/18:1(9Z)) => Glycerol + CL(15:0cycw5/18:1(9Z)/14:0/15:0cycw5)
PG(14:0/18:1(9Z)) + PG(15:0cycw5/18:1(9Z)) => Glycerol + CL(15:0cycw5/18:1(9Z)/14:0/18:1(9Z))
PG(15:0cycw5/14:0) + PG(15:0cycw5/18:1(9Z)) => Glycerol + CL(15:0cycw5/18:1(9Z)/15:0cycw5/14:0)
PG(15:0cycw5/17:0cycw7) + PG(15:0cycw5/18:1(9Z)) => Glycerol + CL(15:0cycw5/18:1(9Z)/15:0cycw5/17:0cycw7)
2 PG(15:0cycw5/18:1(9Z)) => Glycerol + CL(15:0cycw5/18:1(9Z)/15:0cycw5/18:1(9Z))
PG(15:0cycw5/19:0cycw7) + PG(15:0cycw5/18:1(9Z)) => Glycerol + CL(15:0cycw5/18:1(9Z)/15:0cycw5/19:0cycw7)
PG(16:0/16:0) + PG(15:0cycw5/18:1(9Z)) => Glycerol + CL(15:0cycw5/18:1(9Z)/16:0/16:0)
PG(16:0/18:1(9Z)) + PG(15:0cycw5/18:1(9Z)) => Glycerol + CL(15:0cycw5/18:1(9Z)/16:0/18:1(9Z))
PG(16:1(9Z)/16:1(9Z)) + PG(15:0cycw5/18:1(9Z)) => Glycerol + CL(15:0cycw5/18:1(9Z)/16:1(9Z)/16:1(9Z))
PG(16:1(9Z)/18:1(9Z)) + PG(15:0cycw5/18:1(9Z)) => Glycerol + CL(15:0cycw5/18:1(9Z)/16:1(9Z)/18:1(9Z))
PG(17:0cycw7/15:0cycw5) + PG(15:0cycw5/18:1(9Z)) => Glycerol + CL(15:0cycw5/18:1(9Z)/17:0cycw7/15:0cycw5)
PG(17:0cycw7/17:0cycw7) + PG(15:0cycw5/18:1(9Z)) => Glycerol + CL(15:0cycw5/18:1(9Z)/17:0cycw7/17:0cycw7)
PG(17:0cycw7/18:1(9Z)) + PG(15:0cycw5/18:1(9Z)) => Glycerol + CL(15:0cycw5/18:1(9Z)/17:0cycw7/18:1(9Z))
PG(18:1(9Z)/14:0) + PG(15:0cycw5/18:1(9Z)) => Glycerol + CL(15:0cycw5/18:1(9Z)/18:1(9Z)/14:0)
PG(18:1(9Z)/15:0cycw5) + PG(15:0cycw5/18:1(9Z)) => Glycerol + CL(15:0cycw5/18:1(9Z)/18:1(9Z)/15:0cycw5)
PG(18:1(9Z)/16:0) + PG(15:0cycw5/18:1(9Z)) => Glycerol + CL(15:0cycw5/18:1(9Z)/18:1(9Z)/16:0)
PG(18:1(9Z)/16:1(9Z)) + PG(15:0cycw5/18:1(9Z)) => Glycerol + CL(15:0cycw5/18:1(9Z)/18:1(9Z)/16:1(9Z))
PG(18:1(9Z)/17:0cycw7) + PG(15:0cycw5/18:1(9Z)) => Glycerol + CL(15:0cycw5/18:1(9Z)/18:1(9Z)/17:0cycw7)
PG(18:1(9Z)/18:1(9Z)) + PG(15:0cycw5/18:1(9Z)) => Glycerol + CL(15:0cycw5/18:1(9Z)/18:1(9Z)/18:1(9Z))
PG(18:1(9Z)/19:0cycw7) + PG(15:0cycw5/18:1(9Z)) => Glycerol + CL(15:0cycw5/18:1(9Z)/18:1(9Z)/19:0cycw7)
PG(19:0cycw7/15:0cycw5) + PG(15:0cycw5/18:1(9Z)) => Glycerol + CL(15:0cycw5/18:1(9Z)/19:0cycw7/15:0cycw5)
PG(19:0cycw7/18:1(9Z)) + PG(15:0cycw5/18:1(9Z)) => Glycerol + CL(15:0cycw5/18:1(9Z)/19:0cycw7/18:1(9Z))
PG(19:0cycw7/19:0cycw7) + PG(15:0cycw5/18:1(9Z)) => Glycerol + CL(15:0cycw5/18:1(9Z)/19:0cycw7/19:0cycw7)
PG(14:0/15:0cycw5) + PG(15:0cycw5/19:0cycw7) => Glycerol + CL(15:0cycw5/19:0cycw7/14:0/15:0cycw5)
PG(14:0/19:0cycw7) + PG(15:0cycw5/19:0cycw7) => Glycerol + CL(15:0cycw5/19:0cycw7/14:0/19:0cycw7)
PG(15:0cycw5/14:0) + PG(15:0cycw5/19:0cycw7) => Glycerol + CL(15:0cycw5/19:0cycw7/15:0cycw5/14:0)
PG(19:0cycw7/15:0cycw5) + PG(18:1(9Z)/18:1(9Z)) => Glycerol + CL(18:1(9Z)/18:1(9Z)/19:0cycw7/15:0cycw5)
PG(15:0cycw5/17:0cycw7) + PG(15:0cycw5/19:0cycw7) => Glycerol + CL(15:0cycw5/19:0cycw7/15:0cycw5/17:0cycw7)
2 PG(15:0cycw5/19:0cycw7) => Glycerol + CL(15:0cycw5/19:0cycw7/15:0cycw5/19:0cycw7)
PG(16:0/16:0) + PG(15:0cycw5/19:0cycw7) => Glycerol + CL(15:0cycw5/19:0cycw7/16:0/16:0)
PG(16:0/19:0cycw7) + PG(15:0cycw5/19:0cycw7) => Glycerol + CL(15:0cycw5/19:0cycw7/16:0/19:0cycw7)
PG(16:1(9Z)/16:1(9Z)) + PG(15:0cycw5/19:0cycw7) => Glycerol + CL(15:0cycw5/19:0cycw7/16:1(9Z)/16:1(9Z))
PG(16:1(9Z)/19:0cycw7) + PG(15:0cycw5/19:0cycw7) => Glycerol + CL(15:0cycw5/19:0cycw7/16:1(9Z)/19:0cycw7)
PG(17:0cycw7/15:0cycw5) + PG(15:0cycw5/19:0cycw7) => Glycerol + CL(15:0cycw5/19:0cycw7/17:0cycw7/15:0cycw5)
PG(19:0cycw7/16:0) + PG(18:1(9Z)/18:1(9Z)) => Glycerol + CL(18:1(9Z)/18:1(9Z)/19:0cycw7/16:0)
PG(17:0cycw7/17:0cycw7) + PG(15:0cycw5/19:0cycw7) => Glycerol + CL(15:0cycw5/19:0cycw7/17:0cycw7/17:0cycw7)
PG(18:1(9Z)/18:1(9Z)) + PG(15:0cycw5/19:0cycw7) => Glycerol + CL(15:0cycw5/19:0cycw7/18:1(9Z)/18:1(9Z))
PG(18:1(9Z)/19:0cycw7) + PG(15:0cycw5/19:0cycw7) => Glycerol + CL(15:0cycw5/19:0cycw7/18:1(9Z)/19:0cycw7)
PG(19:0cycw7/14:0) + PG(15:0cycw5/19:0cycw7) => Glycerol + CL(15:0cycw5/19:0cycw7/19:0cycw7/14:0)
PG(19:0cycw7/15:0cycw5) + PG(15:0cycw5/19:0cycw7) => Glycerol + CL(15:0cycw5/19:0cycw7/19:0cycw7/15:0cycw5)
PG(19:0cycw7/16:0) + PG(15:0cycw5/19:0cycw7) => Glycerol + CL(15:0cycw5/19:0cycw7/19:0cycw7/16:0)
PG(19:0cycw7/16:1(9Z)) + PG(15:0cycw5/19:0cycw7) => Glycerol + CL(15:0cycw5/19:0cycw7/19:0cycw7/16:1(9Z))
PG(19:0cycw7/18:1(9Z)) + PG(15:0cycw5/19:0cycw7) => Glycerol + CL(15:0cycw5/19:0cycw7/19:0cycw7/18:1(9Z))
PG(19:0cycw7/19:0cycw7) + PG(15:0cycw5/19:0cycw7) => Glycerol + CL(15:0cycw5/19:0cycw7/19:0cycw7/19:0cycw7)
PG(14:0/14:0) + PG(16:0/14:0) => Glycerol + CL(16:0/14:0/14:0/14:0)
PG(14:0/16:0) + PG(16:0/14:0) => Glycerol + CL(16:0/14:0/14:0/16:0)
PG(14:0/16:1(9Z)) + PG(16:0/14:0) => Glycerol + CL(16:0/14:0/14:0/16:1(9Z))
PG(14:0/18:1(9Z)) + PG(16:0/14:0) => Glycerol + CL(16:0/14:0/14:0/18:1(9Z))
PG(14:0/19:0cycw7) + PG(16:0/14:0) => Glycerol + CL(16:0/14:0/14:0/19:0cycw7)
2 PG(16:0/14:0) => Glycerol + CL(16:0/14:0/16:0/14:0)
PG(19:0cycw7/17:0cycw7) + PG(18:1(9Z)/18:1(9Z)) => Glycerol + CL(18:1(9Z)/18:1(9Z)/19:0cycw7/17:0cycw7)
PG(14:0/14:0) + PG(18:1(9Z)/19:0cycw7) => Glycerol + CL(18:1(9Z)/19:0cycw7/14:0/14:0)
PG(19:0cycw7/16:1(9Z)) + PG(18:1(9Z)/18:1(9Z)) => Glycerol + CL(18:1(9Z)/18:1(9Z)/19:0cycw7/16:1(9Z))
PG(16:1(9Z)/14:0) + PG(16:0/14:0) => Glycerol + CL(16:0/14:0/16:1(9Z)/14:0)
PG(16:1(9Z)/16:1(9Z)) + PG(16:0/14:0) => Glycerol + CL(16:0/14:0/16:1(9Z)/16:1(9Z))
PG(17:0cycw7/17:0cycw7) + PG(16:0/14:0) => Glycerol + CL(16:0/14:0/17:0cycw7/17:0cycw7)
PG(18:1(9Z)/14:0) + PG(16:0/14:0) => Glycerol + CL(16:0/14:0/18:1(9Z)/14:0)
PG(18:1(9Z)/18:1(9Z)) + PG(16:0/14:0) => Glycerol + CL(16:0/14:0/18:1(9Z)/18:1(9Z))
PG(19:0cycw7/14:0) + PG(16:0/14:0) => Glycerol + CL(16:0/14:0/19:0cycw7/14:0)
PG(19:0cycw7/19:0cycw7) + PG(16:0/14:0) => Glycerol + CL(16:0/14:0/19:0cycw7/19:0cycw7)
PG(14:0/15:0cycw5) + PG(16:0/15:0cycw5) => Glycerol + CL(16:0/15:0cycw5/14:0/15:0cycw5)
PG(15:0cycw5/14:0) + PG(16:0/15:0cycw5) => Glycerol + CL(16:0/15:0cycw5/15:0cycw5/14:0)
PG(15:0cycw5/16:1(9Z)) + PG(16:0/15:0cycw5) => Glycerol + CL(16:0/15:0cycw5/15:0cycw5/16:1(9Z))
PG(15:0cycw5/17:0cycw7) + PG(16:0/15:0cycw5) => Glycerol + CL(16:0/15:0cycw5/15:0cycw5/17:0cycw7)
PG(15:0cycw5/18:1(9Z)) + PG(16:0/15:0cycw5) => Glycerol + CL(16:0/15:0cycw5/15:0cycw5/18:1(9Z))
PG(15:0cycw5/19:0cycw7) + PG(16:0/15:0cycw5) => Glycerol + CL(16:0/15:0cycw5/15:0cycw5/19:0cycw7)
PG(16:0/16:0) + PG(16:0/15:0cycw5) => Glycerol + CL(16:0/15:0cycw5/16:0/16:0)
PG(16:0/16:1(9Z)) + PG(16:0/15:0cycw5) => Glycerol + CL(16:0/15:0cycw5/16:0/16:1(9Z))
PG(16:0/17:0cycw7) + PG(16:0/15:0cycw5) => Glycerol + CL(16:0/15:0cycw5/16:0/17:0cycw7)
PG(16:0/18:1(9Z)) + PG(16:0/15:0cycw5) => Glycerol + CL(16:0/15:0cycw5/16:0/18:1(9Z))